One subsystem of AGORA 1.03 Bacillus halodurans C-125, a genome-scale metabolic model of Bacillus halodurans C-125: 10 reactions and 13 genes.

1. glutamate-1-semialdehyde aminotransferase, EC 5.4.3.8
   L-Glutamate 1-semialdehyde <=> 5-Amino-4-oxopentanoate  (cytosol)
   Genes: g.598.peg.2356 or g.598.peg.4017 or g.598.peg.2644

2. Porphobilinogen Synthase, EC 4.2.1.24
   2 5-Amino-4-oxopentanoate => 2 Water + proton + Porphobilinogen  (cytosol)
   Genes: g.598.peg.2267

3. Hydroxymethylbilane Synthase, EC 2.5.1.61, 4.3.1.8
   Water + 4 Porphobilinogen => Hydroxymethylbilane + 4 Ammonium  (cytosol)
   Genes: g.598.peg.2321

4. Uroporphyrinogen-Iii Synthase, EC 4.2.1.75
   Hydroxymethylbilane => Water + Uroporphyrinogen III  (cytosol)
   Genes: (g.598.peg.2225 or g.598.peg.95) or g.598.peg.3171

5. Uroporphyrinogen Decarboxylase (Uroporphyrinogen Iii), EC 4.1.1.37
   4 proton + Uroporphyrinogen III => 4 carbon dioxide + Coproporphyrinogen III  (cytosol)
   Genes: g.598.peg.411

6. Coproporphyrinogen Oxidase (O2 Required), EC 1.3.3.3
   Coproporphyrinogen III + 2 proton + O2 => 2 carbon dioxide + 2 Water + Protoporphyrinogen IX  (cytosol)
   Genes: g.598.peg.119

7. protoporphyrin hydrolase
   3 O2 + 2 Protoporphyrinogen IX => 6 Water + 2 Protoporphyrin  (cytosol)
   Genes: g.598.peg.144

8. Ferrochelatase, Cytosol
   Fe2+ + Protoporphyrin => 2 proton + Protoheme  (cytosol)
   Genes: g.598.peg.7

9. Heme O synthase, EC 2.5.1.-
   Farnesyl diphosphate + Water + Protoheme => Heme O + Diphosphate  (cytosol)
   Genes: g.598.peg.1068

10. uroporphyrinogen decarboxylase (uroporphyrinogen I)
   UroporphyrinogenI + 4 proton => 4 carbon dioxide + Coproporphyrinogen I  (cytosol)
   Genes: g.598.peg.411

Genes: g.598.peg.119, g.598.peg.7, g.598.peg.2356, g.598.peg.4017, g.598.peg.2644, g.598.peg.1068, g.598.peg.2321, g.598.peg.2267, g.598.peg.144, g.598.peg.2225, g.598.peg.95, g.598.peg.3171, g.598.peg.411

Subsystem: Heme synthesis